SRR9220567.asm1 (Gibbons-Lab/2021_microbiome_course_data): genome-scale metabolic model of an organism or community that the file does not name
File SRR9220567.asm1.xml.gz in the GitHub repository Gibbons-Lab/2021_microbiome_course_data.
Description: This model was built with CarveMe version 1.5.1

The model has 3972 reactions, 2180 metabolites and 1610 genes. Metabolites by compartment: cytosol 1258, periplasm 472, extracellular space 450.
The model file names no subsystems; reactions are grouped by the subsystem or pathway that their identifiers have in BiGG, VMH, KEGG or MetaCyc, so a group may be only a fragment of its pathway.

Subsystems (reactions, genes):
- Exchange and demand reactions: 445, 0
- Transport, Inner Membrane: 406, 340
- Transport, Outer Membrane Porin: 285, 13
- Transport: 220, 252
- Alternate Carbon Metabolism: 217, 257
- Glycerophospholipid metabolism: 161, 29
- Cofactor and Prosthetic Group Biosynthesis: 160, 182
- Nucleotide Salvage Pathway: 150, 125
- Fatty Acid Metabolism: 141, 19
- Inorganic Ion Transport and Metabolism: 105, 115
- PHAs Metabolism: 96, 4
- Transport, Outer Membrane: 88, 28
- Transport, extracellular: 63, 77
- Oxidative Phosphorylation: 60, 118
- Arginine and proline metabolism: 58, 54
- Membrane Lipid Metabolism: 57, 25
- Reactions with no subsystem: 55, 49
- Cell Envelope Biosynthesis: 53, 40
- Nucleotide Metabolism: 47, 18
- Amino Acid Metabolism: 44, 20
- Murein Recycling: 38, 46
- Glycolysis / Gluconeogenesis: 32, 60
- Purine and Pyrimidine Biosynthesis: 31, 35
- Methionine Metabolism: 30, 27
- Nitrogen metabolism: 26, 33
- Tyrosine, Tryptophan, and Phenylalanine Metabolism: 25, 37
- Valine, leucine, and isoleucine metabolism: 23, 32
- Transport, ABC system: 23, 27
- Cofactor and Prosthetic Group Metabolism: 22, 28
- Cysteine Metabolism: 20, 39
- Pyruvate metabolism: 20, 42
- Alternate Carbon and Nitrogen source, Amines and Polyamines Metabolism: 20, 14
- Citric Acid Cycle: 19, 42
- Transport, solvent extrusion: 19, 10
- Amino acids and related molecules: 18, 19
- Threonine and Lysine Metabolism: 18, 32
- Glycine and Serine Metabolism: 17, 30
- Folate Metabolism: 17, 21
- Murein Biosynthesis: 16, 20
- Carbohydrates and related molecules: 16, 13
- Butanoate metabolism: 15, 22
- Pentose phosphate pathway: 15, 28
- Alternate Carbon and Nitrogen source, Dipeptide Metabolism: 14, 2
- Starch and sucrose metabolism: 14, 14
- ATP-driven transport: 13, 17
- Histidine metabolism: 13, 14
- Valine, leucine and isoleucine degradation: 12, 18
- Purine metabolism: 12, 11
- Energy Production and Conversion: 11, 9
- Lysine metabolism: 11, 11
- Xenobiotic tolerance: 11, 4
- Aromatic Compounds Degradation, Toluene Pathway: 10, 1
- Carbohydrate Metabolism: 10, 8
- Lipids: 10, 12
- Alanine and Aspartate Metabolism: 10, 19
- Pyrimidine metabolism: 10, 8
- Alternate Carbon and Nitrogen source, D Amino acids Metabolism: 9, 2
- 4 hydroxyphenylacetate catabolism: 9, 8
- Glutamate metabolism: 9, 20
- Fructose and mannose metabolism: 8, 13
- Methylglyoxal Metabolism: 8, 18
- Vitamins and Cofactor Biosynthesis: 8, 6
- Lipid Metabolism: 8, 7
- Phenylalanine, tyrosine and tryptophan biosynthesis: 8, 8
- Aromatic Compound degradation: 8, 7
- Phosphate and sulfur: 8, 3
- Anaplerotic Reactions: 8, 11
- Metabolite Repair: 8, 2
- Central Metabolism: 7, 13
- Fatty Acid Degradation: 7, 10
- Nucleotides: 7, 7
- Glycine, serine and threonine metabolism: 7, 16
- Secondary transporters: 7, 10
- Terpenoid backbone biosynthesis: 7, 5
- Fatty acid activation: 7, 7
- Iron uptake and metabolism: 7, 8
- Glyoxylate Metabolism: 6, 11
- Heavy Metal Tolerance: 6, 3
- NAD Metabolism: 6, 6
- Polyprenyl Metabolism: 6, 4
- Nucleotides and nucleic acids: 5, 5
- Propanoate metabolism: 5, 3
- Redox Metabolism: 5, 9
- Tryptophan metabolism: 5, 8
- Sulfur metabolism: 5, 5
- Alternate Carbon and Nitrogen source, Nucleotide Metabolism: 5, 2
- PEP-dependent transporter: 5, 14
- Galactose metabolism: 5, 4
- Energy Metabolism: 5, 13
- Membrane bioenergetics: 5, 15
- Glyoxylate and dicarboxylate metabolism: 5, 12
- Folate biosynthesis: 5, 5
- Glycolysis: 4, 3
- Aromatic Acid Breakdown: 4, 7
- Lysine biosynthesis: 4, 2
- Selenoamino acid metabolism: 4, 6
- TCA cycle: 4, 7
- Pyrimidine catabolism: 4, 3
- Fatty acid synthesis: 4, 8
- Xylan Metabolism: 4, 1
- penicillin breakdown: 3, 4
- Riboflavin metabolism: 3, 8
- Phosphonate and phosphinate metabolism: 3, 1
- Purine metabolism (De novo): 3, 4
- Glycerolipid metabolism: 3, 11
- Vitamin B12 and protoheme metabolism: 3, 2
- Nicotinate and nicotinamide metabolism: 3, 2
- Cell Envelope Biosynthesis, Cellulose Metabolism: 3, 5
- Lysine degradation: 3, 4
- One carbon pool by folate: 3, 5
- Oxidoreduction of electron transfer metabolites: 3, 5
- Alternate Carbon source: 3, 5
- Glutathione metabolism: 3, 4
- Respiratory chain: 3, 11
- Inorganic polyphosphates metabolism: 3, 2
- Channel-type facilitator: 3, 9
- Cell Wall/Membrane/Envelope Metabolism: 3, 3
- Phenylalanine metabolism: 3, 7
- Alternate Carbon: 2, 2
- Pantothenate and CoA biosynthesis: 2, 2
- Ubiquinone and other terpenoid-quinone biosynthesis: 2, 2
- Thiamine metabolism: 2, 2
- Coenzymes and prosthetic groups: 2, 2
- Stickland Reaction: 2, 2
- beta-Alanine metabolism: 2, 2
- Alternate Carbon and Nitrogen source, Ectoine Metabolism: 2, 2
- ROS Detoxification: 2, 4
- Glycerolipid Synthesis: 2, 2
- Other Amino Acid Metabolism: 2, 2
- Sulfite metabolism: 2, 4
- Phenylacetyl-CoA pathway: 2, 5
- Putative Transporters: 2, 2
- Glucan Metabolism: 2, 1
- Tyrosine metabolism: 2, 2
- Transport of unknown mechanism: 2, 1
- Mannitol Metabolism: 2, 1
- Nitrite metabolism: 2, 2
- Biomass and maintenance functions: 2, 2
- Gluconeogenesis: 2, 4
- Aminosugar metabolism: 2, 4
- Alanine, aspartate and glutamate metabolism: 1, 2
- Aromatic Compounds Degradation, B Ketoadipate pathway: 1, 2
- Benzoate degradation: 1, 2
- Urea cycle and metabolism of amino groups: 1, 1
- Cofactor and Prosthetic Group Biosynthesis, Thiamine Metabolism: 1, 0
- PHB byosynthesis: 1, 1
- Aminosugars metabolism: 1, 1
- Amino acid metabolism: Valine, Leucine and Isoleucine biosynthesis: 1, 3
- Alternate Carbon, Butanediol Metabolism: 1, 2
- Vitamins & Cofactor Biosynthesis: 1, 0
- IMP Biosynthesis: 1, 2
- Ubiquinone Biosynthesis: 1, 1
- Cofactor and Prosthetic Group Biosynthesis, Pantothenate and CoA Biosynthesis: 1, 1
- Urea cycle/amino group metabolism: 1, 1
- ARG transport: 1, 1
- Carbon metabolism: 1, 2
- UTP/CTP de novo Synthesis: 1, 1
- Alternate Carbon, Ascorbate and Aldarate Metabolism: 1, 1
- Methionine Salvage: 1, 0
- Methane metabolism: 1, 10
- Photosynthesis: 1, 2
- Cholesterol metabolism: 1, 3
- Calvin cycle/Pentose phosphate pathway: 1, 1
- Hydrogen production: 1, 2
- Teichoic acid biosynthesis: 1, 1
- Citrate cycle (TCA cycle): 1, 1
- Fatty acid elongation: 1, 8
- Laminarine Metabolism: 1, 1
- Cofactor and Prosthetic Group Biosynthesis, Terpenoid backbone biosynthesis: 1, 1
- Inositol phosphate metabolism: 1, 1
- 1 2 Propanediol Catabolism: 1, 2
- Inositol Metabolism: 1, 1
- Cofactor biosynthesis: Folate biosynthesis: 1, 1
- Other: 1, 0
- NO3 transport: 1, 1
- Porphyrin and chlorophyll metabolism: 1, 1
- Aromatic Compounds Degradation, Phenylacetyl CoA Catabolom: 1, 1
- Pyruvate metabolism/TCA Reactions: 1, 1
- Glyoxylate Biosynthesis: 1, 0
- Aromatic Compounds Degradation, Homogentisate pathway: 1, 0
- Phosphonate and phosphate metabolism: 1, 2
- CoA Biosynthesis: 1, 1
- Amino acid metabolism: Proline and Arginine metabolism: 1, 0
- Translation: 1, 2
- Vitamin B6 metabolism: 1, 2
- Raffinose Metabolism: 1, 1
- siderophore biosynthesis: 1, 1
- superoxide radicals degradation: 1, 1
- FUM transport: 1, 1
- Sulfur Cysteine and methionine metabolism: 1, 1
- UREA CYCLE: 1, 1

Biomass reaction Biomass reaction: 0.000223 10-Formyltetrahydrofolate + 0.513689 L-Alanine + 0.000223 S-Adenosyl-L-methionine + 0.295792 L-Arginine + 0.241055 L-Asparagine + 0.241055 L-Aspartate + 54.1248 ATP + 0.005205 Calcium + 0.005205 Chloride + 0.000576 Coenzyme A + 0.0001 Co2+ + 0.133508 CTP + 0.000709 Copper + 0.09158 L-Cysteine + 0.026166 DATP + 0.027017 DCTP + 0.027017 DGTP + 0.026166 DTTP + 0.000223 Flavin adenine dinucleotide oxidized + 0.006715 Fe2+ + 0.007808 Iron (Fe3+) + 0.26316 L-Glutamine + 0.26316 L-Glutamate + 0.612638 Glycine + 0.215096 GTP + 48.6015 H2O + 0.094738 L-Histidine + 0.290529 L-Isoleucine + 0.195193 Potassium + 0.450531 L-Leucine + 0.343161 L-Lysine + 0.153686 L-Methionine + 0.008675 Magnesium + 0.000223 5,10-Methylenetetrahydrofolate + 0.000691 Manganese + 0.0001 Menaquinol 8 + 0.001831 Nicotinamide adenine dinucleotide + 0.000447 Nicotinamide adenine dinucleotide phosphate + 0.185265 L-Phenylalanine + 0.221055 L-Proline + 0.000223 Pyridoxal 5'-phosphate + 0.000223 Riboflavin C17H20N4O6 + 0.215792 L-Serine + 0.004338 Sulfate + 0.000223 5,6,7,8-Tetrahydrofolate + 0.000223 Thiamine diphosphate + 0.253687 L-Threonine + 0.056843 L-Tryptophan + 0.137896 L-Tyrosine + 0.1 Undecaprenyl-diphospho-N-acetylmuramoyl-(N-acetylglucosamine)-L-ala-D-glu-meso-2,6-diaminopimeloyl-D-ala-D-ala + 0.144104 UTP + 0.423162 L-Valine + 0.000341 Zinc => 53.95 ADP + 53.95 H+ + 53.9457 Phosphate + 0.773903 Diphosphate